Cardiolipin Biosynthesis CL(14:0/a-15:0/a-17:0/24:0) (SMP0662226)

Organism: Rattus norvegicus
Category: Metabolite Pathway / Metabolic
Propagated by homology from SMP0221710

Summary
Cardiolipin (CL) is an important component of the inner mitochondrial membrane where it constitutes about 20% of the total lipid composition. It is essential for the optimal function of numerous enzymes that are involved in mitochondrial energy metabolism (Wikipedia). Cardiolipin biosynthesis occurs mainly in the mitochondria, but there also exists an alternative synthesis route for CDP-diacylglycerol that takes place in the endoplasmic reticulum. This second route may supplement this pathway. All membrane-localized enzymes are coloured dark green in the image. First, dihydroxyacetone phosphate (or glycerone phosphate) from glycolysis is used by the cytosolic enzyme glycerol-3-phosphate dehydrogenase [NAD(+)] to synthesize sn-glycerol 3-phosphate. Second, the mitochondrial outer membrane enzyme glycerol-3-phosphate acyltransferase esterifies an acyl-group to the sn-1 position of sn-glycerol 3-phosphate to form 1-acyl-sn-glycerol 3-phosphate (lysophosphatidic acid or LPA). Third, the enzyme 1-acyl-sn-glycerol-3-phosphate acyltransferase converts LPA into phosphatidic acid (PA or 1,2-diacyl-sn-glycerol 3-phosphate) by esterifying an acyl-group to the sn-2 position of the glycerol backbone. PA is then transferred to the inner mitochondrial membrane to continue cardiolipin synthesis. Fourth, magnesium-dependent phosphatidate cytidylyltransferase catalyzes the conversion of PA into CDP-diacylglycerol. Fifth, CDP-diacylglycerol--glycerol-3-phosphate 3-phosphatidyltransferase synthesizes phosphatidylglycerophosphate (PGP). Sixth, phosphatidylglycerophosphatase and protein-tyrosine phosphatase dephosphorylates PGP to form phosphatidylglycerol (PG). Last, cardiolipin synthase catalyzes the synthesis of cardiolipin by transferring a phosphatidyl group from a second CDP-diacylglycerol to PG. It requires a divalent metal cation cofactor.

References
PMID 15057822, PMID 22673903, PMID 15489334, PMID 15632090